NP_bin_49_pep (JianfengLiu1/Biohydrogen_GEMs_iMeta): Histidine metabolism
Organism: an organism or community that the file does not name
5 reactions and 6 genes.
The model file names no subsystems; reactions are grouped by the subsystem or pathway that their identifiers have in BiGG, VMH, KEGG or MetaCyc, so a group may be only a fragment of its pathway.

- L-Histidine → Ammonium + Urocanate in the cytosol. Histidase r (EC 4.3.1.3), encoded by NP_bin_49_GM000467 or NP_bin_49_GM001304. Rhea 21232, 21233; KEGG R01168; MetaNetX MNXR100639.
- H2O + Urocanate → 4-Imidazolone-5-propanoate in the cytosol. Urocanase (EC 4.2.1.49), encoded by NP_bin_49_GM000772. Rhea 13101, 13102; KEGG R02914; MetaNetX MNXR105150.
- 4-Imidazolone-5-propanoate + H2O → N-Formimidoyl-L-glutamate in the cytosol. Imidazolonepropionase (EC 3.5.2.7), encoded by NP_bin_49_GM000350. Rhea 23660, 23661; KEGG R02288; MetaNetX MNXR100896.
- N-Formimidoyl-L-glutamate + 5,6,7,8-Tetrahydrofolate → 5-Formiminotetrahydrofolate + L-Glutamate in the cytosol. Formimidoyltransferase cyclodeaminase (EC 2.1.2.5, 4.3.1.4), encoded by NP_bin_49_GM001154. Rhea 15097, 15098; KEGG R02287; MetaNetX MNXR100281.
- ATP + Alpha-D-Ribose 5-phosphate ⇌ AMP + H+ + 5-Phospho-alpha-D-ribose 1-diphosphate in the cytosol. Phosphoribosylpyrophosphate synthetase (EC 2.7.6.1), encoded by NP_bin_49_GM001158. MetaNetX MNXR103215.